One subsystem of pcSecPichia_NG (edkerk/pcSecYeastSpecies), a genome-scale metabolic model of Komagataella phaffii GS115: 6184 reactions and 186 genes (part 25 of 29).
The model file names no subsystems; reactions are grouped by the subsystem or pathway that their identifiers have in BiGG, VMH, KEGG or MetaCyc, so a group may be only a fragment of its pathway.

5164. PAS_chr1-1_0011_Signal peptidase
   H2O [cytoplasm] + PAS_chr1-1_0011_translocate_3 [cytoplasm] => PAS_chr1-1_0011 [endoplasmic reticulum] + PAS_chr1-1_0011_sp [endoplasmic reticulum]

5165. PAS_chr1-1_0011_export sp to cytosol
   PAS_chr1-1_0011_sp [endoplasmic reticulum] => PAS_chr1-1_0011_sp [cytoplasm]

5166. PAS_chr1-1_0011_DSB_Survaliancecplx formation of misfoled protein_Yos9p_Hrd1p_Hrd3p
   8 Ubiquitin_for_Transfer [cytoplasm] + PAS_chr1-1_0011_DSB_misf_G5 [endoplasmic reticulum] => 8 Ubiquitin [cytoplasm] + PAS_chr1-1_0011_DSB_misf_G6 [cytoplasm]

5167. PAS_chr1-1_0011_DSB_COPII_common_ERGLA_Sec12p_Sar1p_Sec23p_Sec24p_Erv29p COPII formation
   PAS_chr1-1_0011_DSB_COP_coated [endoplasmic reticulum] => PAS_chr1-1_0011_DSB_COP_coated [cytoplasm]

5168. PAS_chr1-1_0011_DSB_COPII_common_ERGLA_Ypt1p_Uso1p_Bet3p_Bet5p_Trs20p_Trs23p_Trs31p_Trs33p COPII fusion
   H2O [cytoplasm] + GTP [cytoplasm] + PAS_chr1-1_0011_DSB_COP_coated [cytoplasm] => H+ [cytoplasm] + Phosphate [cytoplasm] + GDP [cytoplasm] + PAS_chr1-1_0011_DSB [Golgi]

5169. PAS chr1-1 0011 DSB mature GLER COPI formation Arf1p Gea2p Rer1p Erd2p Cop1p Sec26p Sec27p Sec21p Ret2p Sec28p Ret3p
   2 H2O [cytoplasm] + 2 GTP [cytoplasm] + PAS_chr1-1_0011_DSB_mature [Golgi] => 2 H+ [cytoplasm] + 2 Phosphate [cytoplasm] + 2 GDP [cytoplasm] + PAS_chr1-1_0011_DSB_mature_COPI_G1 [cytoplasm]

5170. PAS chr1-1 0011 DSB mature GLER COPI uncoating and fission Rer1p Ret2p Cop1p Sec27p Sec21p Bet1p
   PAS_chr1-1_0011_DSB_mature_COPI_G1 [cytoplasm] => PAS_chr1-1_0011_mature [endoplasmic reticulum]

5171. PAS_chr1-1_0011_DSB_mature_GLER3_final demand
   PAS_chr1-1_0011_mature [endoplasmic reticulum] => PAS_chr1-1_0011_folding [endoplasmic reticulum membrane]

5172. sec_PDI1_ERV2_Ero1p_complex_formation
   PAS_chr4_0844_folding [endoplasmic reticulum] + PAS_chr3_0338_folding [endoplasmic reticulum membrane] + PAS_chr1-1_0011_folding [endoplasmic reticulum membrane] => sec_PDI1_ERV2_Ero1p_complex [endoplasmic reticulum]

5173. sec_pdi1p_ero1p_complex_formation
   PAS_chr4_0844_folding [endoplasmic reticulum] + PAS_chr1-1_0011_folding [endoplasmic reticulum membrane] => sec_pdi1p_ero1p_complex [endoplasmic reticulum]

5174. PAS_chr1-1_0023_Post_translation_PSTA_sec_BIP_NEFS_complex
   2 H2O [cytoplasm] + 2 ATP [cytoplasm] + PAS_chr1-1_0023_translocate_3 [cytoplasm] => 2 H+ [cytoplasm] + 2 Phosphate [cytoplasm] + 2 ADP [cytoplasm] + PAS_chr1-1_0023 [endoplasmic reticulum]

5175. PAS_chr1-1_0023_Signal peptidase
   H2O [cytoplasm] + PAS_chr1-1_0023_translocate_3 [cytoplasm] => PAS_chr1-1_0023 [endoplasmic reticulum] + PAS_chr1-1_0023_sp [endoplasmic reticulum]

5176. PAS_chr1-1_0023_export sp to cytosol
   PAS_chr1-1_0023_sp [endoplasmic reticulum] => PAS_chr1-1_0023_sp [cytoplasm]

5177. PAS_chr1-1_0023_ERADM_sec_Sbh1p_Sss1p_Ssh1p_Cdc48p_Ubx2p_Ufd1p_Npl4p_complex
   8 Ubiquitin_for_Transfer [cytoplasm] + PAS_chr1-1_0023_misf_G5 [endoplasmic reticulum] => 8 Ubiquitin [cytoplasm] + PAS_chr1-1_0023_misf_G6 [cytoplasm]

5178. PAS_chr1-1_0023_COPII_common_ERGLA_Sec12p_Sar1p_Sec23p_Sec24p_Erv29p COPII formation
   PAS_chr1-1_0023_COP_coated [endoplasmic reticulum] => PAS_chr1-1_0023_COP_coated [cytoplasm]

5179. PAS_chr1-1_0023_COPII_common_ERGLA_Ypt1p_Uso1p_bug1p_Bet3p_Bet5p_Trs20p_Trs23p_Trs31p_Trs33p COPII fusion
   H2O [cytoplasm] + GTP [cytoplasm] + PAS_chr1-1_0023_COP_coated [cytoplasm] => H+ [cytoplasm] + Phosphate [cytoplasm] + GDP [cytoplasm] + PAS_chr1-1_0023 [Golgi]

5180. PAS chr1-1 0023 mature GLER COPI formation Arf1p Gea2p Rer1p Erd2p Cop1p Sec26p Sec27p Sec21p Ret2p Sec28p Ret3p
   2 H2O [cytoplasm] + 2 GTP [cytoplasm] + PAS_chr1-1_0023_mature [Golgi] => 2 H+ [cytoplasm] + 2 Phosphate [cytoplasm] + 2 GDP [cytoplasm] + PAS_chr1-1_0023_mature_COPI_G1 [cytoplasm]

5181. PAS chr1-1 0023 mature GLER COPI uncoating and fission Rer1p Ret2p Cop1p Sec27p Sec21p Bet1p
   PAS_chr1-1_0023_mature_COPI_G1 [cytoplasm] => PAS_chr1-1_0023_mature [endoplasmic reticulum]

5182. PAS_chr1-1_0023_mature_GLER3_final demand
   PAS_chr1-1_0023_mature [endoplasmic reticulum] => PAS_chr1-1_0023_folding [endoplasmic reticulum membrane]

5183. sec_SEC61SEC63C_complex_formation
   PAS_chr2-2_0210_folding [endoplasmic reticulum membrane] + PAS_chr1-3_0202_folding [endoplasmic reticulum membrane] + PAS_chr1-1_0023_folding [endoplasmic reticulum membrane] + PAS_chr2-1_0433_folding [endoplasmic reticulum membrane] + PAS_chr3_1014_folding [endoplasmic reticulum membrane] + PAS_chr4_0395_folding [endoplasmic reticulum membrane] + PAS_chr2-1_0448_folding [cytoplasm] => sec_SEC61SEC63C_complex [endoplasmic reticulum membrane]

5184. sec_Sbh1p_Sss1p_Ssh1p_Cdc48p_Ubx2p_Ufd1p_Npl4p_complex_formation
   PAS_FragD_0026_folding [cytoplasm] + PAS_chr2-2_0210_folding [endoplasmic reticulum membrane] + PAS_chr1-1_0023_folding [endoplasmic reticulum membrane] + PAS_chr1-4_0629_folding [endoplasmic reticulum membrane] + PAS_chr1-1_0084_folding [endoplasmic reticulum membrane] + PAS_chr1-1_0367_folding [cytoplasm] + AT250_GQ_6801396_folding [nucleus] => sec_Sbh1p_Sss1p_Ssh1p_Cdc48p_Ubx2p_Ufd1p_Npl4p_complex [endoplasmic reticulum membrane]

5185. PAS_chr1-1_0035_Post_translation_PSTA_sec_BIP_NEFS_complex
   18 H2O [cytoplasm] + 18 ATP [cytoplasm] + PAS_chr1-1_0035_translocate_3 [cytoplasm] => 18 H+ [cytoplasm] + 18 Phosphate [cytoplasm] + 18 ADP [cytoplasm] + PAS_chr1-1_0035 [endoplasmic reticulum]

5186. PAS_chr1-1_0035_Signal peptidase
   H2O [cytoplasm] + PAS_chr1-1_0035_translocate_3 [cytoplasm] => PAS_chr1-1_0035 [endoplasmic reticulum] + PAS_chr1-1_0035_sp [endoplasmic reticulum]

5187. PAS_chr1-1_0035_export sp to cytosol
   PAS_chr1-1_0035_sp [endoplasmic reticulum] => PAS_chr1-1_0035_sp [cytoplasm]

5188. PAS_chr1-1_0035_Survaliancecplx formation of misfoled protein_Yos9p_Hrd1p_Hrd3p
   8 Ubiquitin_for_Transfer [cytoplasm] + PAS_chr1-1_0035_misf_G5 [endoplasmic reticulum] => 8 Ubiquitin [cytoplasm] + PAS_chr1-1_0035_misf_G6 [cytoplasm]

5189. PAS_chr1-1_0035_COPII_common_ERGLA_Sec12p_Sar1p_Sec23p_Sec24p_Erv29p COPII formation
   PAS_chr1-1_0035_COP_coated [endoplasmic reticulum] => PAS_chr1-1_0035_COP_coated [cytoplasm]

5190. PAS_chr1-1_0035_COPII_common_ERGLA_Ypt1p_Uso1p_Bet3p_Bet5p_Trs20p_Trs23p_Trs31p_Trs33p COPII fusion
   H2O [cytoplasm] + GTP [cytoplasm] + PAS_chr1-1_0035_COP_coated [cytoplasm] => H+ [cytoplasm] + Phosphate [cytoplasm] + GDP [cytoplasm] + PAS_chr1-1_0035 [Golgi]

5191. PAS chr1-1 0035 mature transportFromGolgiToOthercompartment
   PAS_chr1-1_0035_mature [Golgi] => PAS_chr1-1_0035_folding [cytoplasm]

5192. sec_Rer1p_Ret2p_Cop1p_Sec27p_Sec21p_Bet1p_complex_formation
   PAS_chr1-3_0161_folding [endoplasmic reticulum membrane] + PAS_chr1-3_0236_folding [endoplasmic reticulum membrane] + PAS_chr1-1_0294_folding [cytoplasm] + PAS_chr1-1_0181_folding [cytoplasm] + PAS_chr4_0225_folding [cytoplasm] + PAS_chr1-1_0035_folding [cytoplasm] => sec_Rer1p_Ret2p_Cop1p_Sec27p_Sec21p_Bet1p_complex [Golgi membrane]

5193. PAS_chr1-1_0084_Post_translation_PSTA_sec_BIP_NEFS_complex
   13 H2O [cytoplasm] + 13 ATP [cytoplasm] + PAS_chr1-1_0084_translocate_3 [cytoplasm] => 13 H+ [cytoplasm] + 13 Phosphate [cytoplasm] + 13 ADP [cytoplasm] + PAS_chr1-1_0084 [endoplasmic reticulum]

5194. PAS_chr1-1_0084_Signal peptidase
   H2O [cytoplasm] + PAS_chr1-1_0084_translocate_3 [cytoplasm] => PAS_chr1-1_0084 [endoplasmic reticulum] + PAS_chr1-1_0084_sp [endoplasmic reticulum]

5195. PAS_chr1-1_0084_export sp to cytosol
   PAS_chr1-1_0084_sp [endoplasmic reticulum] => PAS_chr1-1_0084_sp [cytoplasm]

5196. PAS chr1-1 0084 OG M1 ERADM sec Sbh1p Sss1p Ssh1p Cdc48p Ubx2p Ufd1p Npl4p complex
   8 Ubiquitin_for_Transfer [cytoplasm] + PAS_chr1-1_0084_OG_M1_misf_G5 [endoplasmic reticulum] => 8 Ubiquitin [cytoplasm] + PAS_chr1-1_0084_OG_M1_misf_G6 [cytoplasm]

5197. PAS chr1-1 0084 OG M1 ERAD sec Dsk2p Rad23p Png1p Uba1p complex
   PAS_chr1-1_0084_OG_M1_misf_G6 [cytoplasm] => 2 D-Mannose [endoplasmic reticulum] + PAS_chr1-1_0084_misfolding [cytoplasm]

5198. PAS_chr1-1_0084_OG_M1_COPII_common_ERGLA_Sec12p_Sar1p_Sec23p_Sec24p_Erv29p COPII formation
   PAS_chr1-1_0084_OG_M1_COP_coated [endoplasmic reticulum] => PAS_chr1-1_0084_OG_M1_COP_coated [cytoplasm]

5199. PAS_chr1-1_0084_OG_M1_COPII_common_ERGLA_Ypt1p_Uso1p_bug1p_Bet3p_Bet5p_Trs20p_Trs23p_Trs31p_Trs33p COPII fusion
   H2O [cytoplasm] + GTP [cytoplasm] + PAS_chr1-1_0084_OG_M1_COP_coated [cytoplasm] => H+ [cytoplasm] + Phosphate [cytoplasm] + GDP [cytoplasm] + PAS_chr1-1_0084_OG_M1 [Golgi]

5200. PAS chr1-1 0084 OG M1 GOG G1 mature GLER COPI formation Arf1p Gea2p Rer1p Erd2p Cop1p Sec26p Sec27p Sec21p Ret2p Sec28p Ret3p
   2 H2O [cytoplasm] + 2 GTP [cytoplasm] + PAS_chr1-1_0084_OG_M1_GOG_G1_mature [Golgi] => 2 H+ [cytoplasm] + 2 Phosphate [cytoplasm] + 2 GDP [cytoplasm] + PAS_chr1-1_0084_OG_M1_GOG_G1_mature_COPI_G1 [cytoplasm]

5201. PAS chr1-1 0084 OG M1 GOG G1 mature GLER COPI uncoating and fission Rer1p Ret2p Cop1p Sec27p Sec21p Bet1p
   PAS_chr1-1_0084_OG_M1_GOG_G1_mature_COPI_G1 [cytoplasm] => PAS_chr1-1_0084_mature [endoplasmic reticulum]

5202. PAS_chr1-1_0084_OG_M1_GOG_G1_mature_GLER3_final demand
   PAS_chr1-1_0084_mature [endoplasmic reticulum] => PAS_chr1-1_0084_folding [endoplasmic reticulum membrane]

5203. PAS_chr1-1_0123_Post_translation_PSTA_sec_BIP_NEFS_complex
   24 H2O [cytoplasm] + 24 ATP [cytoplasm] + PAS_chr1-1_0123_translocate_3 [cytoplasm] => 24 H+ [cytoplasm] + 24 Phosphate [cytoplasm] + 24 ADP [cytoplasm] + PAS_chr1-1_0123 [endoplasmic reticulum]

5204. PAS_chr1-1_0123_Signal peptidase
   H2O [cytoplasm] + PAS_chr1-1_0123_translocate_3 [cytoplasm] => PAS_chr1-1_0123 [endoplasmic reticulum] + PAS_chr1-1_0123_sp [endoplasmic reticulum]

5205. PAS_chr1-1_0123_export sp to cytosol
   PAS_chr1-1_0123_sp [endoplasmic reticulum] => PAS_chr1-1_0123_sp [cytoplasm]

5206. PAS chr1-1 0123 OG M1 M9 ERADM sec Sbh1p Sss1p Ssh1p Cdc48p Ubx2p Ufd1p Npl4p complex
   8 Ubiquitin_for_Transfer [cytoplasm] + PAS_chr1-1_0123_OG_M1_M9_misf_G5 [endoplasmic reticulum] => 8 Ubiquitin [cytoplasm] + PAS_chr1-1_0123_OG_M1_M9_misf_G6 [cytoplasm]

5207. PAS chr1-1 0123 OG M1 M9 ERAD sec Dsk2p Rad23p Png1p Uba1p complex
   PAS_chr1-1_0123_OG_M1_M9_misf_G6 [cytoplasm] => 4 N-Acetyl-D-glucosamine 1-phosphate [cytoplasm] + 15 D-Mannose [endoplasmic reticulum] + PAS_chr1-1_0123_misfolding [cytoplasm]

5208. PAS_chr1-1_0123_OG_M1_M8_COPII_common_ERGLA_Sec12p_Sar1p_Sec23p_Sec24p_Erv29p COPII formation
   PAS_chr1-1_0123_OG_M1_M8_COP_coated [endoplasmic reticulum] => PAS_chr1-1_0123_OG_M1_M8_COP_coated [cytoplasm]

5209. PAS_chr1-1_0123_OG_M1_M8_COPII_common_ERGLA_Ypt1p_Uso1p_bug1p_Bet3p_Bet5p_Trs20p_Trs23p_Trs31p_Trs33p COPII fusion
   H2O [cytoplasm] + GTP [cytoplasm] + PAS_chr1-1_0123_OG_M1_M8_COP_coated [cytoplasm] => H+ [cytoplasm] + Phosphate [cytoplasm] + GDP [cytoplasm] + PAS_chr1-1_0123_OG_M1_M8 [Golgi]

5210. PAS chr1-1 0123 OG M1 M8 GNG M3GNA4G2S2 GOG G1 mature GLER COPI formation Arf1p Gea2p Rer1p Erd2p Cop1p Sec26p Sec27p Sec21p Ret2p Sec28p Ret3p
   2 H2O [cytoplasm] + 2 GTP [cytoplasm] + PAS_chr1-1_0123_OG_M1_M8_GNG_M3GNA4G2S2_GOG_G1_mature [Golgi] => 2 H+ [cytoplasm] + 2 Phosphate [cytoplasm] + 2 GDP [cytoplasm] + PAS_chr1-1_0123_OG_M1_M8_GNG_M3GNA4G2S2_GOG_G1_mature_COPI_G1 [cytoplasm]

5211. PAS chr1-1 0123 OG M1 M8 GNG M3GNA4G2S2 GOG G1 mature GLER COPI uncoating and fission Rer1p Ret2p Cop1p Sec27p Sec21p Bet1p
   PAS_chr1-1_0123_OG_M1_M8_GNG_M3GNA4G2S2_GOG_G1_mature_COPI_G1 [cytoplasm] => PAS_chr1-1_0123_mature [endoplasmic reticulum]

5212. PAS_chr1-1_0123_OG_M1_M8_GNG_M3GNA4G2S2_GOG_G1_mature_GLER3_final demand
   PAS_chr1-1_0123_mature [endoplasmic reticulum] => PAS_chr1-1_0123_folding [endoplasmic reticulum membrane]

5213. PAS_chr1-1_0237 Signal peptidase
   H2O [cytoplasm] + PAS_chr1-1_0237_translocate_3 [cytoplasm] => PAS_chr1-1_0237 [endoplasmic reticulum] + PAS_chr1-1_0237_sp [endoplasmic reticulum]

5214. PAS_chr1-1_0237_export sp to cytosol
   PAS_chr1-1_0237_sp [endoplasmic reticulum] => PAS_chr1-1_0237_sp [cytoplasm]

5215. PAS_chr1-1_0237_Survaliancecplx formation of misfoled protein_Yos9p_Hrd1p_Hrd3p
   8 Ubiquitin_for_Transfer [cytoplasm] + PAS_chr1-1_0237_misf_G5 [endoplasmic reticulum] => 8 Ubiquitin [cytoplasm] + PAS_chr1-1_0237_misf_G6 [cytoplasm]

5216. PAS_chr1-1_0237_COPII_common_ERGLA_Sec12p_Sar1p_Sec23p_Sec24p_Erv29p COPII formation
   PAS_chr1-1_0237_COP_coated [endoplasmic reticulum] => PAS_chr1-1_0237_COP_coated [cytoplasm]

5217. PAS_chr1-1_0237_COPII_common_ERGLA_Ypt1p_Uso1p_Bet3p_Bet5p_Trs20p_Trs23p_Trs31p_Trs33p COPII fusion
   H2O [cytoplasm] + GTP [cytoplasm] + PAS_chr1-1_0237_COP_coated [cytoplasm] => H+ [cytoplasm] + Phosphate [cytoplasm] + GDP [cytoplasm] + PAS_chr1-1_0237 [Golgi]

5218. PAS chr1-1 0237 mature GLER COPI formation Arf1p Gea2p Rer1p Erd2p Cop1p Sec26p Sec27p Sec21p Ret2p Sec28p Ret3p
   2 H2O [cytoplasm] + 2 GTP [cytoplasm] + PAS_chr1-1_0237_mature [Golgi] => 2 H+ [cytoplasm] + 2 Phosphate [cytoplasm] + 2 GDP [cytoplasm] + PAS_chr1-1_0237_mature_COPI_G1 [cytoplasm]

5219. PAS chr1-1 0237 mature GLER COPI uncoating and fission Rer1p Ret2p Cop1p Sec27p Sec21p Bet1p
   PAS_chr1-1_0237_mature_COPI_G1 [cytoplasm] => PAS_chr1-1_0237_mature [endoplasmic reticulum]

5220. PAS_chr1-1_0437_Post_translation_PSTA_sec_BIP_NEFS_complex
   6 H2O [cytoplasm] + 6 ATP [cytoplasm] + PAS_chr1-1_0437_translocate_3 [cytoplasm] => 6 H+ [cytoplasm] + 6 Phosphate [cytoplasm] + 6 ADP [cytoplasm] + PAS_chr1-1_0437 [endoplasmic reticulum]

5221. PAS_chr1-1_0437_Signal peptidase
   H2O [cytoplasm] + PAS_chr1-1_0437_translocate_3 [cytoplasm] => PAS_chr1-1_0437 [endoplasmic reticulum] + PAS_chr1-1_0437_sp [endoplasmic reticulum]

5222. PAS_chr1-1_0437_export sp to cytosol
   PAS_chr1-1_0437_sp [endoplasmic reticulum] => PAS_chr1-1_0437_sp [cytoplasm]

5223. PAS chr1-1 0437 GPI G6 ERADM sec Sbh1p Sss1p Ssh1p Cdc48p Ubx2p Ufd1p Npl4p complex
   8 Ubiquitin_for_Transfer [cytoplasm] + PAS_chr1-1_0437_GPI_G6_misf_G5 [endoplasmic reticulum] => 8 Ubiquitin [cytoplasm] + PAS_chr1-1_0437_GPI_G6_misf_G6 [cytoplasm]

5224. PAS_chr1-1_0437_GPI_G6_COPII_GPI_ERGLB_Sec13p_Sec31p_Sec16p_Sed4p_Sec5p_Sec17p COPII formation
   PAS_chr1-1_0437_GPI_G6_GPI_G1_COP [endoplasmic reticulum] => PAS_chr1-1_0437_GPI_G6_GPI_G2_COP [cytoplasm]

5225. PAS_chr1-1_0437_GPI_G6_COPII_GPI_ERGLB_Ypt1p_Uso1p_Bet3p_Bet5p_Trs20p_Trs23p_Trs31p_Trs33p_complex COPII fusion
   H2O [cytoplasm] + GTP [cytoplasm] + PAS_chr1-1_0437_GPI_G6_GPI_G2_COP [cytoplasm] => H+ [cytoplasm] + Phosphate [cytoplasm] + GDP [cytoplasm] + PAS_chr1-1_0437_GPI_G6 [Golgi]

5226. PAS chr1-1 0437 GPI G6 mature GLER COPI formation Arf1p Gea2p Rer1p Erd2p Cop1p Sec26p Sec27p Sec21p Ret2p Sec28p Ret3p
   2 H2O [cytoplasm] + 2 GTP [cytoplasm] + PAS_chr1-1_0437_GPI_G6_mature [Golgi] => 2 H+ [cytoplasm] + 2 Phosphate [cytoplasm] + 2 GDP [cytoplasm] + PAS_chr1-1_0437_GPI_G6_mature_COPI_G1 [cytoplasm]

5227. PAS chr1-1 0437 GPI G6 mature GLER COPI uncoating and fission Rer1p Ret2p Cop1p Sec27p Sec21p Bet1p
   PAS_chr1-1_0437_GPI_G6_mature_COPI_G1 [cytoplasm] => PAS_chr1-1_0437_mature [endoplasmic reticulum]

5228. PAS_chr1-1_0437_GPI_G6_mature_GLER3_final demand
   PAS_chr1-1_0437_mature [endoplasmic reticulum] => PAS_chr1-1_0437_folding [endoplasmic reticulum membrane]

5229. sec_Ubc6p_Ubc7p_Yos9p_Hrd1p_Hrd3p_Der1p_Usa1p_complex_formation
   PAS_chr1-1_0437_folding [endoplasmic reticulum membrane] + PAS_chr3_0924_folding [cytoplasm] + PAS_chr3_0343_folding [endoplasmic reticulum membrane] + PAS_chr3_1018_folding [endoplasmic reticulum membrane] + PAS_chr4_0156_folding [endoplasmic reticulum membrane] + PAS_chr2-1_0546_folding [endoplasmic reticulum membrane] + PAS_chr2-2_0475_folding [endoplasmic reticulum] => sec_Ubc6p_Ubc7p_Yos9p_Hrd1p_Hrd3p_Der1p_Usa1p_complex [endoplasmic reticulum membrane]

5230. sec_Ubc6p_Ubc7p_Doa10p_complex_formation
   PAS_chr1-1_0437_folding [endoplasmic reticulum membrane] + PAS_chr3_0924_folding [cytoplasm] + PAS_chr3_0538_folding [nucleus] => sec_Ubc6p_Ubc7p_Doa10p_complex [endoplasmic reticulum membrane]

5231. sec_Ubc6p_Ubc7p_Hrd1p_Hrd3p_Der1p_complex_formation
   PAS_chr1-1_0437_folding [endoplasmic reticulum membrane] + PAS_chr3_0924_folding [cytoplasm] + PAS_chr3_1018_folding [endoplasmic reticulum membrane] + PAS_chr4_0156_folding [endoplasmic reticulum membrane] + PAS_chr2-1_0546_folding [endoplasmic reticulum membrane] => sec_Ubc6p_Ubc7p_Hrd1p_Hrd3p_Der1p_complex [endoplasmic reticulum membrane]

5232. PAS_chr1-1_0491_Post_translation_PSTA_sec_BIP_NEFS_complex
   3 H2O [cytoplasm] + 3 ATP [cytoplasm] + PAS_chr1-1_0491_translocate_3 [cytoplasm] => 3 H+ [cytoplasm] + 3 Phosphate [cytoplasm] + 3 ADP [cytoplasm] + PAS_chr1-1_0491 [endoplasmic reticulum]

5233. PAS_chr1-1_0491_Signal peptidase
   H2O [cytoplasm] + PAS_chr1-1_0491_translocate_3 [cytoplasm] => PAS_chr1-1_0491 [endoplasmic reticulum] + PAS_chr1-1_0491_sp [endoplasmic reticulum]

5234. PAS_chr1-1_0491_export sp to cytosol
   PAS_chr1-1_0491_sp [endoplasmic reticulum] => PAS_chr1-1_0491_sp [cytoplasm]

5235. PAS chr1-1 0491 OG M1 ERADM sec Sbh1p Sss1p Ssh1p Cdc48p Ubx2p Ufd1p Npl4p complex
   8 Ubiquitin_for_Transfer [cytoplasm] + PAS_chr1-1_0491_OG_M1_misf_G5 [endoplasmic reticulum] => 8 Ubiquitin [cytoplasm] + PAS_chr1-1_0491_OG_M1_misf_G6 [cytoplasm]

5236. PAS chr1-1 0491 OG M1 ERAD sec Dsk2p Rad23p Png1p Uba1p complex
   PAS_chr1-1_0491_OG_M1_misf_G6 [cytoplasm] => D-Mannose [endoplasmic reticulum] + PAS_chr1-1_0491_misfolding [cytoplasm]

5237. PAS_chr1-1_0491_OG_M1_COPII_common_ERGLA_Sec12p_Sar1p_Sec23p_Sec24p_Erv29p COPII formation
   PAS_chr1-1_0491_OG_M1_COP_coated [endoplasmic reticulum] => PAS_chr1-1_0491_OG_M1_COP_coated [cytoplasm]

5238. PAS_chr1-1_0491_OG_M1_COPII_common_ERGLA_Ypt1p_Uso1p_bug1p_Bet3p_Bet5p_Trs20p_Trs23p_Trs31p_Trs33p COPII fusion
   H2O [cytoplasm] + GTP [cytoplasm] + PAS_chr1-1_0491_OG_M1_COP_coated [cytoplasm] => H+ [cytoplasm] + Phosphate [cytoplasm] + GDP [cytoplasm] + PAS_chr1-1_0491_OG_M1 [Golgi]

5239. PAS chr1-1 0491 OG M1 GOG G1 mature GLER COPI formation Arf1p Gea2p Rer1p Erd2p Cop1p Sec26p Sec27p Sec21p Ret2p Sec28p Ret3p
   2 H2O [cytoplasm] + 2 GTP [cytoplasm] + PAS_chr1-1_0491_OG_M1_GOG_G1_mature [Golgi] => 2 H+ [cytoplasm] + 2 Phosphate [cytoplasm] + 2 GDP [cytoplasm] + PAS_chr1-1_0491_OG_M1_GOG_G1_mature_COPI_G1 [cytoplasm]

5240. PAS chr1-1 0491 OG M1 GOG G1 mature GLER COPI uncoating and fission Rer1p Ret2p Cop1p Sec27p Sec21p Bet1p
   PAS_chr1-1_0491_OG_M1_GOG_G1_mature_COPI_G1 [cytoplasm] => PAS_chr1-1_0491_mature [endoplasmic reticulum]

5241. PAS_chr1-1_0491_OG_M1_GOG_G1_mature_GLER3_final demand
   PAS_chr1-1_0491_mature [endoplasmic reticulum] => PAS_chr1-1_0491_folding [endoplasmic reticulum membrane]

5242. PAS_chr1-3_0080_Post_translation_PSTA_sec_BIP_NEFS_complex
   5 H2O [cytoplasm] + 5 ATP [cytoplasm] + PAS_chr1-3_0080_translocate_3 [cytoplasm] => 5 H+ [cytoplasm] + 5 Phosphate [cytoplasm] + 5 ADP [cytoplasm] + PAS_chr1-3_0080 [endoplasmic reticulum]

5243. PAS_chr1-3_0080_Signal peptidase
   H2O [cytoplasm] + PAS_chr1-3_0080_translocate_3 [cytoplasm] => PAS_chr1-3_0080 [endoplasmic reticulum] + PAS_chr1-3_0080_sp [endoplasmic reticulum]

5244. PAS_chr1-3_0080_export sp to cytosol
   PAS_chr1-3_0080_sp [endoplasmic reticulum] => PAS_chr1-3_0080_sp [cytoplasm]

5245. PAS_chr1-3_0080_Survaliancecplx formation of misfoled protein_Yos9p_Hrd1p_Hrd3p
   8 Ubiquitin_for_Transfer [cytoplasm] + PAS_chr1-3_0080_misf_G5 [endoplasmic reticulum] => 8 Ubiquitin [cytoplasm] + PAS_chr1-3_0080_misf_G6 [cytoplasm]

5246. PAS_chr1-3_0080_COPII_common_ERGLA_Sec12p_Sar1p_Sec23p_Sec24p_Erv29p COPII formation
   PAS_chr1-3_0080_COP_coated [endoplasmic reticulum] => PAS_chr1-3_0080_COP_coated [cytoplasm]

5247. PAS_chr1-3_0080_COPII_common_ERGLA_Ypt1p_Uso1p_Bet3p_Bet5p_Trs20p_Trs23p_Trs31p_Trs33p COPII fusion
   H2O [cytoplasm] + GTP [cytoplasm] + PAS_chr1-3_0080_COP_coated [cytoplasm] => H+ [cytoplasm] + Phosphate [cytoplasm] + GDP [cytoplasm] + PAS_chr1-3_0080 [Golgi]

5248. PAS_chr1-3_0091_Post_translation_PSTA_sec_BIP_NEFS_complex
   6 H2O [cytoplasm] + 6 ATP [cytoplasm] + PAS_chr1-3_0091_translocate_3 [cytoplasm] => 6 H+ [cytoplasm] + 6 Phosphate [cytoplasm] + 6 ADP [cytoplasm] + PAS_chr1-3_0091 [endoplasmic reticulum]

5249. PAS_chr1-3_0091_Signal peptidase
   H2O [cytoplasm] + PAS_chr1-3_0091_translocate_3 [cytoplasm] => PAS_chr1-3_0091 [endoplasmic reticulum] + PAS_chr1-3_0091_sp [endoplasmic reticulum]

5250. PAS_chr1-3_0091_export sp to cytosol
   PAS_chr1-3_0091_sp [endoplasmic reticulum] => PAS_chr1-3_0091_sp [cytoplasm]

5251. PAS_chr1-3_0091_M9_Survaliancecplx formation of misfoled protein_Yos9p_Hrd1p_Hrd3p
   8 Ubiquitin_for_Transfer [cytoplasm] + PAS_chr1-3_0091_M9_misf_G5 [endoplasmic reticulum] => 8 Ubiquitin [cytoplasm] + PAS_chr1-3_0091_M9_misf_G6 [cytoplasm]

5252. PAS chr1-3 0091 M9 ERAD sec Dsk2p Rad23p Png1p Uba1p complex
   PAS_chr1-3_0091_M9_misf_G6 [cytoplasm] => 4 N-Acetyl-D-glucosamine 1-phosphate [cytoplasm] + 14 D-Mannose [endoplasmic reticulum] + PAS_chr1-3_0091_misfolding [cytoplasm]

5253. PAS_chr1-3_0091_M8_COPII_common_ERGLA_Sec12p_Sar1p_Sec23p_Sec24p_Erv29p COPII formation
   PAS_chr1-3_0091_M8_COP_coated [endoplasmic reticulum] => PAS_chr1-3_0091_M8_COP_coated [cytoplasm]

5254. PAS_chr1-3_0091_M8_COPII_common_ERGLA_Ypt1p_Uso1p_Bet3p_Bet5p_Trs20p_Trs23p_Trs31p_Trs33p COPII fusion
   H2O [cytoplasm] + GTP [cytoplasm] + PAS_chr1-3_0091_M8_COP_coated [cytoplasm] => H+ [cytoplasm] + Phosphate [cytoplasm] + GDP [cytoplasm] + PAS_chr1-3_0091_M8 [Golgi]

5255. PAS chr1-3 0091 M8 GNG M3GNA4G2S2 mature GLER COPI formation Arf1p Gea2p Rer1p Erd2p Cop1p Sec26p Sec27p Sec21p Ret2p Sec28p Ret3p
   2 H2O [cytoplasm] + 2 GTP [cytoplasm] + PAS_chr1-3_0091_M8_GNG_M3GNA4G2S2_mature [Golgi] => 2 H+ [cytoplasm] + 2 Phosphate [cytoplasm] + 2 GDP [cytoplasm] + PAS_chr1-3_0091_M8_GNG_M3GNA4G2S2_mature_COPI_G1 [cytoplasm]

5256. PAS chr1-3 0091 M8 GNG M3GNA4G2S2 mature GLER COPI uncoating and fission Rer1p Ret2p Cop1p Sec27p Sec21p Bet1p
   PAS_chr1-3_0091_M8_GNG_M3GNA4G2S2_mature_COPI_G1 [cytoplasm] => PAS_chr1-3_0091_mature [endoplasmic reticulum]

5257. PAS_chr1-3_0161_Post_translation_PSTB_sec_Get1_Get2_complex
   PAS_chr1-3_0161_translocate_2 [cytoplasm] => PAS_chr1-3_0161 [endoplasmic reticulum]

5258. PAS chr1-3 0161 GPI G6 M9 ERADM sec Sbh1p Sss1p Ssh1p Cdc48p Ubx2p Ufd1p Npl4p complex
   8 Ubiquitin_for_Transfer [cytoplasm] + PAS_chr1-3_0161_GPI_G6_M9_misf_G5 [endoplasmic reticulum] => 8 Ubiquitin [cytoplasm] + PAS_chr1-3_0161_GPI_G6_M9_misf_G6 [cytoplasm]

5259. PAS chr1-3 0161 GPI G6 M9 ERAD sec Dsk2p Rad23p Png1p Uba1p complex
   PAS_chr1-3_0161_GPI_G6_M9_misf_G6 [cytoplasm] => 2 N-Acetyl-D-glucosamine 1-phosphate [cytoplasm] + 7 D-Mannose [endoplasmic reticulum] + PAS_chr1-3_0161_misfolding [cytoplasm]

5260. PAS_chr1-3_0161_GPI_G6_M8_COPII_GPI_ERGLB_Sec13p_Sec31p_Sec16p_Sed4p_Sec5p_Sec17p COPII formation
   PAS_chr1-3_0161_GPI_G6_M8_GPI_G1_COP [endoplasmic reticulum] => PAS_chr1-3_0161_GPI_G6_M8_GPI_G2_COP [cytoplasm]

5261. PAS_chr1-3_0161_GPI_G6_M8_COPII_GPI_ERGLB_Ypt1p_Uso1p_Bet3p_Bet5p_Trs20p_Trs23p_Trs31p_Trs33p_complex COPII fusion
   H2O [cytoplasm] + GTP [cytoplasm] + PAS_chr1-3_0161_GPI_G6_M8_GPI_G2_COP [cytoplasm] => H+ [cytoplasm] + Phosphate [cytoplasm] + GDP [cytoplasm] + PAS_chr1-3_0161_GPI_G6_M8 [Golgi]

5262. PAS chr1-3 0161 GPI G6 M8 GNG M3GNA4G2S2 mature GLER COPI formation Arf1p Gea2p Rer1p Erd2p Cop1p Sec26p Sec27p Sec21p Ret2p Sec28p Ret3p
   2 H2O [cytoplasm] + 2 GTP [cytoplasm] + PAS_chr1-3_0161_GPI_G6_M8_GNG_M3GNA4G2S2_mature [Golgi] => 2 H+ [cytoplasm] + 2 Phosphate [cytoplasm] + 2 GDP [cytoplasm] + PAS_chr1-3_0161_GPI_G6_M8_GNG_M3GNA4G2S2_mature_COPI_G1 [cytoplasm]

5263. PAS chr1-3 0161 GPI G6 M8 GNG M3GNA4G2S2 mature GLER COPI uncoating and fission Rer1p Ret2p Cop1p Sec27p Sec21p Bet1p
   PAS_chr1-3_0161_GPI_G6_M8_GNG_M3GNA4G2S2_mature_COPI_G1 [cytoplasm] => PAS_chr1-3_0161_mature [endoplasmic reticulum]

5264. PAS_chr1-3_0161_GPI_G6_M8_GNG_M3GNA4G2S2_mature_GLER3_final demand
   PAS_chr1-3_0161_mature [endoplasmic reticulum] => PAS_chr1-3_0161_folding [endoplasmic reticulum membrane]

5265. sec_Sec12p_Sar1p_Sec23p_Sec24p_Bet1p_Bos1p_complex_formation
   PAS_chr4_0606_folding [endoplasmic reticulum membrane] + PAS_chr1-1_0180_folding [cytoplasm] + PAS_chr4_0600_folding [cytoplasm] + PAS_chr3_0614_folding [cytoplasm] + PAS_chr1-3_0161_folding [endoplasmic reticulum membrane] + PAS_chr2-2_0453_folding [Golgi membrane] => sec_Sec12p_Sar1p_Sec23p_Sec24p_Bet1p_Bos1p_complex [endoplasmic reticulum membrane]

5266. sec_Sec12p_Sar1p_Shl23p_Lst1p_Bet1p_Bos1p_complex_formation
   PAS_chr4_0606_folding [endoplasmic reticulum membrane] + PAS_chr1-1_0180_folding [cytoplasm] + PAS_chr1-3_0161_folding [endoplasmic reticulum membrane] + PAS_chr2-2_0453_folding [Golgi membrane] + PAS_chr1-1_0048_folding [cytoplasm] + PAS_chr4_0484_folding [cytoplasm] => sec_Sec12p_Sar1p_Shl23p_Lst1p_Bet1p_Bos1p_complex [endoplasmic reticulum membrane]

5267. sec_Sec12p_Sar1p_Sec23p_Sec24p_Erv29p_Bet1p_Bos1p_complex_formation
   PAS_chr4_0606_folding [endoplasmic reticulum membrane] + PAS_chr1-1_0180_folding [cytoplasm] + PAS_chr4_0600_folding [cytoplasm] + PAS_chr3_0614_folding [cytoplasm] + PAS_chr1-3_0161_folding [endoplasmic reticulum membrane] + PAS_chr2-2_0453_folding [Golgi membrane] + PAS_chr2-1_0287_folding [endoplasmic reticulum membrane] => sec_Sec12p_Sar1p_Sec23p_Sec24p_Erv29p_Bet1p_Bos1p_complex [endoplasmic reticulum membrane]

5268. sec_Sec12p_Sar1p_Shl23p_Lst1p_Erv29p_Bet1p_Bos1p_complex_formation
   PAS_chr4_0606_folding [endoplasmic reticulum membrane] + PAS_chr1-1_0180_folding [cytoplasm] + PAS_chr1-3_0161_folding [endoplasmic reticulum membrane] + PAS_chr2-2_0453_folding [Golgi membrane] + PAS_chr1-1_0048_folding [cytoplasm] + PAS_chr4_0484_folding [cytoplasm] + PAS_chr2-1_0287_folding [endoplasmic reticulum membrane] => sec_Sec12p_Sar1p_Shl23p_Lst1p_Erv29p_Bet1p_Bos1p_complex [endoplasmic reticulum membrane]

5269. PAS_chr1-3_0202_Post_translation_PSTA_sec_BIP_NEFS_complex
   12 H2O [cytoplasm] + 12 ATP [cytoplasm] + PAS_chr1-3_0202_translocate_3 [cytoplasm] => 12 H+ [cytoplasm] + 12 Phosphate [cytoplasm] + 12 ADP [cytoplasm] + PAS_chr1-3_0202 [endoplasmic reticulum]

5270. PAS_chr1-3_0202_Signal peptidase
   H2O [cytoplasm] + PAS_chr1-3_0202_translocate_3 [cytoplasm] => PAS_chr1-3_0202 [endoplasmic reticulum] + PAS_chr1-3_0202_sp [endoplasmic reticulum]

5271. PAS_chr1-3_0202_export sp to cytosol
   PAS_chr1-3_0202_sp [endoplasmic reticulum] => PAS_chr1-3_0202_sp [cytoplasm]

5272. PAS chr1-3 0202 OG M1 ERADM sec Sbh1p Sss1p Ssh1p Cdc48p Ubx2p Ufd1p Npl4p complex
   8 Ubiquitin_for_Transfer [cytoplasm] + PAS_chr1-3_0202_OG_M1_misf_G5 [endoplasmic reticulum] => 8 Ubiquitin [cytoplasm] + PAS_chr1-3_0202_OG_M1_misf_G6 [cytoplasm]

5273. PAS chr1-3 0202 OG M1 ERAD sec Dsk2p Rad23p Png1p Uba1p complex
   PAS_chr1-3_0202_OG_M1_misf_G6 [cytoplasm] => D-Mannose [endoplasmic reticulum] + PAS_chr1-3_0202_misfolding [cytoplasm]

5274. PAS_chr1-3_0202_OG_M1_COPII_common_ERGLA_Sec12p_Sar1p_Sec23p_Sec24p_Erv29p COPII formation
   PAS_chr1-3_0202_OG_M1_COP_coated [endoplasmic reticulum] => PAS_chr1-3_0202_OG_M1_COP_coated [cytoplasm]

5275. PAS_chr1-3_0202_OG_M1_COPII_common_ERGLA_Ypt1p_Uso1p_bug1p_Bet3p_Bet5p_Trs20p_Trs23p_Trs31p_Trs33p COPII fusion
   H2O [cytoplasm] + GTP [cytoplasm] + PAS_chr1-3_0202_OG_M1_COP_coated [cytoplasm] => H+ [cytoplasm] + Phosphate [cytoplasm] + GDP [cytoplasm] + PAS_chr1-3_0202_OG_M1 [Golgi]

5276. PAS chr1-3 0202 OG M1 GOG G1 mature GLER COPI formation Arf1p Gea2p Rer1p Erd2p Cop1p Sec26p Sec27p Sec21p Ret2p Sec28p Ret3p
   2 H2O [cytoplasm] + 2 GTP [cytoplasm] + PAS_chr1-3_0202_OG_M1_GOG_G1_mature [Golgi] => 2 H+ [cytoplasm] + 2 Phosphate [cytoplasm] + 2 GDP [cytoplasm] + PAS_chr1-3_0202_OG_M1_GOG_G1_mature_COPI_G1 [cytoplasm]

5277. PAS chr1-3 0202 OG M1 GOG G1 mature GLER COPI uncoating and fission Rer1p Ret2p Cop1p Sec27p Sec21p Bet1p
   PAS_chr1-3_0202_OG_M1_GOG_G1_mature_COPI_G1 [cytoplasm] => PAS_chr1-3_0202_mature [endoplasmic reticulum]

5278. PAS_chr1-3_0202_OG_M1_GOG_G1_mature_GLER3_final demand
   PAS_chr1-3_0202_mature [endoplasmic reticulum] => PAS_chr1-3_0202_folding [endoplasmic reticulum membrane]

5279. PAS_chr1-3_0209_Post_translation_PSTB_sec_Get1_Get2_complex
   PAS_chr1-3_0209_translocate_2 [cytoplasm] => PAS_chr1-3_0209 [endoplasmic reticulum]

5280. PAS_chr1-3_0209_GPI_G6_Survaliancecplx formation of misfoled protein_Yos9p_Hrd1p_Hrd3p
   8 Ubiquitin_for_Transfer [cytoplasm] + PAS_chr1-3_0209_GPI_G6_misf_G5 [endoplasmic reticulum] => 8 Ubiquitin [cytoplasm] + PAS_chr1-3_0209_GPI_G6_misf_G6 [cytoplasm]

5281. PAS_chr1-3_0209_GPI_G6_COPII_GPI_ERGLB_Sec13p_Sec31p_Sec16p_Sed4p_Sec5p_Sec17p COPII formation
   PAS_chr1-3_0209_GPI_G6_GPI_G1_COP [endoplasmic reticulum] => PAS_chr1-3_0209_GPI_G6_GPI_G2_COP [cytoplasm]

5282. PAS_chr1-3_0209_GPI_G6_COPII_GPI_ERGLB_Ypt1p_Uso1p_Bet3p_Bet5p_Trs20p_Trs23p_Trs31p_Trs33p_complex COPII fusion
   H2O [cytoplasm] + GTP [cytoplasm] + PAS_chr1-3_0209_GPI_G6_GPI_G2_COP [cytoplasm] => H+ [cytoplasm] + Phosphate [cytoplasm] + GDP [cytoplasm] + PAS_chr1-3_0209_GPI_G6 [Golgi]

5283. PAS_chr1-3_0209_GPI_G6_mature_Direct vacuol transit pathway_Apl6p_Aps3p_Apm3p_Apl5p_Vam3p_Clc1p_Chc1p_Arf1p_Swa2p_Vps1p
   4 H2O [cytoplasm] + 4 GTP [cytoplasm] + PAS_chr1-3_0209_GPI_G6_mature [Golgi] => 4 H+ [cytoplasm] + 4 Phosphate [cytoplasm] + 4 GDP [cytoplasm] + PAS_chr1-3_0209_folding [vacuolar membrane]

5284. PAS_chr1-3_0236_Post_translation_PSTA_sec_BIP_NEFS_complex
   5 H2O [cytoplasm] + 5 ATP [cytoplasm] + PAS_chr1-3_0236_translocate_3 [cytoplasm] => 5 H+ [cytoplasm] + 5 Phosphate [cytoplasm] + 5 ADP [cytoplasm] + PAS_chr1-3_0236 [endoplasmic reticulum]

5285. PAS_chr1-3_0236_Signal peptidase
   H2O [cytoplasm] + PAS_chr1-3_0236_translocate_3 [cytoplasm] => PAS_chr1-3_0236 [endoplasmic reticulum] + PAS_chr1-3_0236_sp [endoplasmic reticulum]

5286. PAS_chr1-3_0236_export sp to cytosol
   PAS_chr1-3_0236_sp [endoplasmic reticulum] => PAS_chr1-3_0236_sp [cytoplasm]

5287. PAS chr1-3 0236 M9 ERADM sec Sbh1p Sss1p Ssh1p Cdc48p Ubx2p Ufd1p Npl4p complex
   8 Ubiquitin_for_Transfer [cytoplasm] + PAS_chr1-3_0236_M9_misf_G5 [endoplasmic reticulum] => 8 Ubiquitin [cytoplasm] + PAS_chr1-3_0236_M9_misf_G6 [cytoplasm]

5288. PAS chr1-3 0236 M9 ERAD sec Dsk2p Rad23p Png1p Uba1p complex
   PAS_chr1-3_0236_M9_misf_G6 [cytoplasm] => 2 N-Acetyl-D-glucosamine 1-phosphate [cytoplasm] + 7 D-Mannose [endoplasmic reticulum] + PAS_chr1-3_0236_misfolding [cytoplasm]

5289. PAS_chr1-3_0236_M8_COPII_common_ERGLA_Sec12p_Sar1p_Sec23p_Sec24p_Erv29p COPII formation
   PAS_chr1-3_0236_M8_COP_coated [endoplasmic reticulum] => PAS_chr1-3_0236_M8_COP_coated [cytoplasm]

5290. PAS_chr1-3_0236_M8_COPII_common_ERGLA_Ypt1p_Uso1p_bug1p_Bet3p_Bet5p_Trs20p_Trs23p_Trs31p_Trs33p COPII fusion
   H2O [cytoplasm] + GTP [cytoplasm] + PAS_chr1-3_0236_M8_COP_coated [cytoplasm] => H+ [cytoplasm] + Phosphate [cytoplasm] + GDP [cytoplasm] + PAS_chr1-3_0236_M8 [Golgi]

5291. PAS chr1-3 0236 M8 GNG M3GNA4G2S2 mature GLER COPI formation Arf1p Gea2p Rer1p Erd2p Cop1p Sec26p Sec27p Sec21p Ret2p Sec28p Ret3p
   2 H2O [cytoplasm] + 2 GTP [cytoplasm] + PAS_chr1-3_0236_M8_GNG_M3GNA4G2S2_mature [Golgi] => 2 H+ [cytoplasm] + 2 Phosphate [cytoplasm] + 2 GDP [cytoplasm] + PAS_chr1-3_0236_M8_GNG_M3GNA4G2S2_mature_COPI_G1 [cytoplasm]

5292. PAS chr1-3 0236 M8 GNG M3GNA4G2S2 mature GLER COPI uncoating and fission Rer1p Ret2p Cop1p Sec27p Sec21p Bet1p
   PAS_chr1-3_0236_M8_GNG_M3GNA4G2S2_mature_COPI_G1 [cytoplasm] => PAS_chr1-3_0236_mature [endoplasmic reticulum]

5293. PAS_chr1-3_0236_M8_GNG_M3GNA4G2S2_mature_GLER3_final demand
   PAS_chr1-3_0236_mature [endoplasmic reticulum] => PAS_chr1-3_0236_folding [endoplasmic reticulum membrane]

5294. Importing PAS_chr1-4_0091 into m
   PAS_chr1-4_0091_peptide [cytoplasm] => PAS_chr1-4_0091_peptide [mitochondrion]

5295. export PAS_chr1-4_0091 subunit from m
   PAS_chr1-4_0091_subunit [mitochondrion] => PAS_chr1-4_0091_subunit [cytoplasm]

5296. export PAS_chr1-4_0091 subunit from m
   PAS_chr1-4_0091_subunit [mitochondrion] => PAS_chr1-4_0091_subunit [cytoplasm]

5297. PAS_chr1-4_0629_Post_translation_PSTA_sec_BIP_NEFS_complex
   12 H2O [cytoplasm] + 12 ATP [cytoplasm] + PAS_chr1-4_0629_translocate_3 [cytoplasm] => 12 H+ [cytoplasm] + 12 Phosphate [cytoplasm] + 12 ADP [cytoplasm] + PAS_chr1-4_0629 [endoplasmic reticulum]

5298. PAS_chr1-4_0629_Signal peptidase
   H2O [cytoplasm] + PAS_chr1-4_0629_translocate_3 [cytoplasm] => PAS_chr1-4_0629 [endoplasmic reticulum] + PAS_chr1-4_0629_sp [endoplasmic reticulum]

5299. PAS_chr1-4_0629_export sp to cytosol
   PAS_chr1-4_0629_sp [endoplasmic reticulum] => PAS_chr1-4_0629_sp [cytoplasm]

5300. PAS chr1-4 0629 OG M1 M9 ERADM sec Sbh1p Sss1p Ssh1p Cdc48p Ubx2p Ufd1p Npl4p complex
   8 Ubiquitin_for_Transfer [cytoplasm] + PAS_chr1-4_0629_OG_M1_M9_misf_G5 [endoplasmic reticulum] => 8 Ubiquitin [cytoplasm] + PAS_chr1-4_0629_OG_M1_M9_misf_G6 [cytoplasm]

5301. PAS chr1-4 0629 OG M1 M9 ERAD sec Dsk2p Rad23p Png1p Uba1p complex
   PAS_chr1-4_0629_OG_M1_M9_misf_G6 [cytoplasm] => 4 N-Acetyl-D-glucosamine 1-phosphate [cytoplasm] + 15 D-Mannose [endoplasmic reticulum] + PAS_chr1-4_0629_misfolding [cytoplasm]

5302. PAS_chr1-4_0629_OG_M1_M8_COPII_common_ERGLA_Sec12p_Sar1p_Sec23p_Sec24p_Erv29p COPII formation
   PAS_chr1-4_0629_OG_M1_M8_COP_coated [endoplasmic reticulum] => PAS_chr1-4_0629_OG_M1_M8_COP_coated [cytoplasm]

5303. PAS_chr1-4_0629_OG_M1_M8_COPII_common_ERGLA_Ypt1p_Uso1p_bug1p_Bet3p_Bet5p_Trs20p_Trs23p_Trs31p_Trs33p COPII fusion
   H2O [cytoplasm] + GTP [cytoplasm] + PAS_chr1-4_0629_OG_M1_M8_COP_coated [cytoplasm] => H+ [cytoplasm] + Phosphate [cytoplasm] + GDP [cytoplasm] + PAS_chr1-4_0629_OG_M1_M8 [Golgi]

5304. PAS chr1-4 0629 OG M1 M8 GNG M3GNA4G2S2 GOG G1 mature GLER COPI formation Arf1p Gea2p Rer1p Erd2p Cop1p Sec26p Sec27p Sec21p Ret2p Sec28p Ret3p
   2 H2O [cytoplasm] + 2 GTP [cytoplasm] + PAS_chr1-4_0629_OG_M1_M8_GNG_M3GNA4G2S2_GOG_G1_mature [Golgi] => 2 H+ [cytoplasm] + 2 Phosphate [cytoplasm] + 2 GDP [cytoplasm] + PAS_chr1-4_0629_OG_M1_M8_GNG_M3GNA4G2S2_GOG_G1_mature_COPI_G1 [cytoplasm]

5305. PAS chr1-4 0629 OG M1 M8 GNG M3GNA4G2S2 GOG G1 mature GLER COPI uncoating and fission Rer1p Ret2p Cop1p Sec27p Sec21p Bet1p
   PAS_chr1-4_0629_OG_M1_M8_GNG_M3GNA4G2S2_GOG_G1_mature_COPI_G1 [cytoplasm] => PAS_chr1-4_0629_mature [endoplasmic reticulum]

5306. PAS_chr1-4_0629_OG_M1_M8_GNG_M3GNA4G2S2_GOG_G1_mature_GLER3_final demand
   PAS_chr1-4_0629_mature [endoplasmic reticulum] => PAS_chr1-4_0629_folding [endoplasmic reticulum membrane]

5307. Importing PAS_chr2-1_0039 into v
   PAS_chr2-1_0039_peptide [cytoplasm] => PAS_chr2-1_0039_peptide [vacuole]

5308. export PAS_chr2-1_0039 subunit from v
   PAS_chr2-1_0039_subunit [vacuole] => PAS_chr2-1_0039_subunit [cytoplasm]

5309. export PAS_chr2-1_0039 subunit from v
   PAS_chr2-1_0039_subunit [vacuole] => PAS_chr2-1_0039_subunit [cytoplasm]

5310. PAS_chr2-1_0287_Post_translation_PSTA_sec_BIP_NEFS_complex
   8 H2O [cytoplasm] + 8 ATP [cytoplasm] + PAS_chr2-1_0287_translocate_3 [cytoplasm] => 8 H+ [cytoplasm] + 8 Phosphate [cytoplasm] + 8 ADP [cytoplasm] + PAS_chr2-1_0287 [endoplasmic reticulum]

5311. PAS_chr2-1_0287_Signal peptidase
   H2O [cytoplasm] + PAS_chr2-1_0287_translocate_3 [cytoplasm] => PAS_chr2-1_0287 [endoplasmic reticulum] + PAS_chr2-1_0287_sp [endoplasmic reticulum]

5312. PAS_chr2-1_0287_export sp to cytosol
   PAS_chr2-1_0287_sp [endoplasmic reticulum] => PAS_chr2-1_0287_sp [cytoplasm]

5313. PAS chr2-1 0287 OG M1 M9 ERADM sec Sbh1p Sss1p Ssh1p Cdc48p Ubx2p Ufd1p Npl4p complex
   8 Ubiquitin_for_Transfer [cytoplasm] + PAS_chr2-1_0287_OG_M1_M9_misf_G5 [endoplasmic reticulum] => 8 Ubiquitin [cytoplasm] + PAS_chr2-1_0287_OG_M1_M9_misf_G6 [cytoplasm]

5314. PAS chr2-1 0287 OG M1 M9 ERAD sec Dsk2p Rad23p Png1p Uba1p complex
   PAS_chr2-1_0287_OG_M1_M9_misf_G6 [cytoplasm] => 2 N-Acetyl-D-glucosamine 1-phosphate [cytoplasm] + 8 D-Mannose [endoplasmic reticulum] + PAS_chr2-1_0287_misfolding [cytoplasm]

5315. PAS_chr2-1_0287_OG_M1_M8_COPII_common_ERGLA_Sec12p_Sar1p_Sec23p_Sec24p_Erv29p COPII formation
   PAS_chr2-1_0287_OG_M1_M8_COP_coated [endoplasmic reticulum] => PAS_chr2-1_0287_OG_M1_M8_COP_coated [cytoplasm]

5316. PAS_chr2-1_0287_OG_M1_M8_COPII_common_ERGLA_Ypt1p_Uso1p_bug1p_Bet3p_Bet5p_Trs20p_Trs23p_Trs31p_Trs33p COPII fusion
   H2O [cytoplasm] + GTP [cytoplasm] + PAS_chr2-1_0287_OG_M1_M8_COP_coated [cytoplasm] => H+ [cytoplasm] + Phosphate [cytoplasm] + GDP [cytoplasm] + PAS_chr2-1_0287_OG_M1_M8 [Golgi]

5317. PAS chr2-1 0287 OG M1 M8 GNG M3GNA4G2S2 GOG G1 mature GLER COPI formation Arf1p Gea2p Rer1p Erd2p Cop1p Sec26p Sec27p Sec21p Ret2p Sec28p Ret3p
   2 H2O [cytoplasm] + 2 GTP [cytoplasm] + PAS_chr2-1_0287_OG_M1_M8_GNG_M3GNA4G2S2_GOG_G1_mature [Golgi] => 2 H+ [cytoplasm] + 2 Phosphate [cytoplasm] + 2 GDP [cytoplasm] + PAS_chr2-1_0287_OG_M1_M8_GNG_M3GNA4G2S2_GOG_G1_mature_COPI_G1 [cytoplasm]

5318. PAS chr2-1 0287 OG M1 M8 GNG M3GNA4G2S2 GOG G1 mature GLER COPI uncoating and fission Rer1p Ret2p Cop1p Sec27p Sec21p Bet1p
   PAS_chr2-1_0287_OG_M1_M8_GNG_M3GNA4G2S2_GOG_G1_mature_COPI_G1 [cytoplasm] => PAS_chr2-1_0287_mature [endoplasmic reticulum]

5319. PAS_chr2-1_0287_OG_M1_M8_GNG_M3GNA4G2S2_GOG_G1_mature_GLER3_final demand
   PAS_chr2-1_0287_mature [endoplasmic reticulum] => PAS_chr2-1_0287_folding [endoplasmic reticulum membrane]

5320. PAS_chr2-1_0379_Post_translation_PSTA_sec_BIP_NEFS_complex
   14 H2O [cytoplasm] + 14 ATP [cytoplasm] + PAS_chr2-1_0379_translocate_3 [cytoplasm] => 14 H+ [cytoplasm] + 14 Phosphate [cytoplasm] + 14 ADP [cytoplasm] + PAS_chr2-1_0379 [endoplasmic reticulum]

5321. PAS_chr2-1_0379_Signal peptidase
   H2O [cytoplasm] + PAS_chr2-1_0379_translocate_3 [cytoplasm] => PAS_chr2-1_0379 [endoplasmic reticulum] + PAS_chr2-1_0379_sp [endoplasmic reticulum]

Subsystem: Transport